Fructose and mannose metabolism in Streptococcus agalactiae CCUG 44186
Subsystem of AGORA2 Streptococcus agalactiae CCUG 44186, a genome-scale metabolic model of Streptococcus agalactiae CCUG 44186, version 2.01. It holds 16 reactions and 24 genes.

1. ATP:erythritol 4-phosphotransferase
   ATP + Erythritol ⇌ ADP + D-Erythritol 4-phosphate  (cytosol)
   Genes: WP_000093530.1 or SAG0074_RS112385

2. Fructose-2, 6-Bisphosphate 2-Phosphatase, EC 3.1.3.46
   beta-D-fructofuranose 2,6-bisphosphate(4-) + H2O → D-Fructose 6-phosphate + phosphate  (cytosol)
   Genes: SAG0074_RS114475

3. ADP:D-fructose-6-phosphate 1-phosphotransferase
   ADP + D-Fructose 6-phosphate ⇌ AMP + D-Fructose 1,6-bisphosphate + H+  (cytosol)
   Genes: SAG0074_RS119665 or WP_000065861.1

4. ITP:D-fructose-6-phosphate 1-phosphotransferase
   D-Fructose 6-phosphate + ITP(3-) ⇌ D-Fructose 1,6-bisphosphate + H+ + IDP(3-)  (cytosol)
   Genes: SAG0074_RS115035

5. D-Fructose-6-phosphate D-erythrose-4-phosphate-lyase, EC 4.1.2.22
   D-Fructose 6-phosphate + phosphate → Acetyl phosphate + D-Erythrose 4-phosphate + H2O  (cytosol)
   Genes: SAG0074_RS114900

6. Mannose-6-Phosphate Isomerase, EC 5.3.1.8
   D-Mannose 6-phosphate ⇌ D-Fructose 6-phosphate  (cytosol)
   Genes: SAG0074_RS119255 or WP_001294265.1 or SAG0074_RS119090

7. UTP:D-Fructose-6-Phosphate 1-Phosphotransferase
   D-Fructose 6-phosphate + UTP → D-Fructose 1,6-bisphosphate + H+ + UDP  (cytosol)
   Genes: SAG0074_RS115035

8. Fucokinase, EC 2.7.1.52
   ATP + L-fucose → ADP + L-Fucose 1-phosphate + H+  (cytosol)
   Genes: SAG0074_RS114410 or WP_000640758.1

9. Rhamnulose-1-phosphate aldolase, EC 4.1.2.19
   L-Rhamnulose 1-phosphate ⇌ Dihydroxyacetone phosphate + (S)-lactaldehyde  (cytosol)
   Genes: SAG0074_RS114900

10. D-Fructose 1-Phosphate D-Glyceraldehyde-3-Phosphate-Lyase, EC 4.1.2.13
   D-Fructose 1-phosphate ⇌ Dihydroxyacetone phosphate + D-Glyceraldehyde  (cytosol)
   Genes: SAG0074_RS119705

11. Triokinase, EC 2.7.1.28
   ATP + D-Glyceraldehyde → ADP + Glyceraldehyde 3-phosphate + H+  (cytosol)
   Genes: SAG0074_RS113110 or SAG0074_RS0111150 or WP_000869897.1 or SAG0074_RS120740

12. salicylaldehyde:NAD+ oxidoreductase
   H2O + NAD+ + Salicylaldehyde ⇌ 2 H+ + NADH + Salicylic acid, o-Hydroxybenzoic acid  (cytosol)
   Genes: SAG0074_RS117280 or WP_000542446.1

13. xylose isomerase, EC 5.3.1.5
   D-glucose ⇌ D-Fructose  (cytosol)
   Genes: SAG0074_RS111680 or QOR44_RS02235 [WP_000148892.1]

14. Hexokinase (D-Fructose:ATP), EC 2.7.1.1, 2.7.1.4
   ATP + D-Fructose → ADP + D-Fructose 6-phosphate + H+  (cytosol)
   Genes: WP_000164273.1 or SAG0074_RS119085

15. Ketohexokinase, EC 2.7.1.3
   ATP + D-Fructose → ADP + D-Fructose 1-phosphate + H+  (cytosol)
   Genes: SAG0074_RS117710

16. UTP:D-Tagatose 6-phosphate 1-phosphotransferase
   D-Tagatose 6-phosphate + UTP ⇌ H+ + D-Tagatose 1,6-biphosphate + UDP  (cytosol)
   Genes: SAG0074_RS115035